One subsystem of Clostridium_butyricum_strain_KNU-L09_SEED_model (Waschina/gapseqEval), a genome-scale metabolic model of Clostridium butyricum: 6 reactions and 9 genes.
The model file names no subsystems; reactions are grouped by the subsystem or pathway that their identifiers have in BiGG, VMH, KEGG or MetaCyc, so a group may be only a fragment of its pathway.

1. ATP:D-fructose-1-phosphate 6-phosphotransferase, EC 2.7.1.56
   ATP + D-fructose-1-phosphate <-> ADP + H+ + D-fructose-1,6-bisphosphate  (cytosol_0)
   Genes: (fig|1492.48.peg.2276 and fig|1492.48.peg.547) or fig|1492.48.peg.2977

2. ATP:6-deoxy-L-galactose 1-phosphotransferase, EC 2.7.1.52
   ATP + L-Fucose <-> ADP + H+ + L-Fucose 1-phosphate  (cytosol_0)
   Genes: fig|1492.48.peg.2276

3. D-Fructose 1-phosphate D-glyceraldehyde-3-phosphate-lyase, EC 4.1.2.13
   D-fructose-1-phosphate <-> Glycerone-phosphate + D-Glyceraldehyde  (cytosol_0)
   Genes: fig|1492.48.peg.1994

4. ATP:D-glyceraldehyde 3-phosphotransferase, EC 2.7.1.28
   ATP + D-Glyceraldehyde <-> ADP + H+ + Glyceraldehyde3-phosphate  (cytosol_0)
   Genes: fig|1492.48.peg.1935

5. D-Mannose 6-phosphate 1,6-phosphomutase, EC 5.4.2.8
   D-mannose-6-phosphate <-> D-Mannose1-phosphate  (cytosol_0)
   Genes: fig|1492.48.peg.1267

6. GTP:alpha-D-mannose-1-phosphate guanylyltransferase, EC 2.7.7.13
   GTP + D-Mannose1-phosphate <-> PPi + GDP-mannose  (cytosol_0)
   Genes: (fig|1492.48.peg.2558 or fig|1492.48.peg.3302 or fig|1492.48.peg.583) or (fig|1492.48.peg.2558 or fig|1492.48.peg.3302 or fig|1492.48.peg.583)

Genes: fig|1492.48.peg.2558, fig|1492.48.peg.3302, fig|1492.48.peg.583, fig|1492.48.peg.1935, fig|1492.48.peg.2276, fig|1492.48.peg.547, fig|1492.48.peg.2977, fig|1492.48.peg.1994, fig|1492.48.peg.1267

Subsystem: Fructose and mannose metabolism